Vitamin B6 metabolism in Cutibacterium acnes HL087PA2
Subsystem of AGORA2 Cutibacterium acnes HL087PA2, a genome-scale metabolic model of Cutibacterium acnes HL087PA2, version 2.01. It holds 10 reactions and 14 genes.

- D-Erythrose 4-phosphate + Water + Nicotinamide adenine dinucleotide <=> 4-Phospho-D-erythronate + 2 proton + Nicotinamide adenine dinucleotide - reduced in the cytosol. Erythrose 4-phosphate dehydrogenase (EC 1.2.1.72), encoded by 765082.3.1056.peg.
- 4-Phospho-D-erythronate + Nicotinamide adenine dinucleotide <=> proton + Nicotinamide adenine dinucleotide - reduced + 2-Oxo-3-hydroxy-4-phosphobutanoate in the cytosol. Erythronate 4-phosphate (4per) dehydrogenase (EC 1.1.1.290), encoded by 765082.3.1519_4.peg or 765082.3.197_4.peg or 765082.3.198_4.peg.
- L-glutamate + 2-Oxo-3-hydroxy-4-phosphobutanoate <=> 2-Oxoglutarate + O-Phospho-4-hydroxy-L-threonine in the cytosol. O-Phospho-4-hydroxy-L-threonine:2-oxoglutarate aminotransferase (EC 2.6.1.52), encoded by 765082.3.2254.peg.
- Water + O-Phospho-4-hydroxy-L-threonine => 4-Hydroxy-L-threonine + hydrogenphosphate in the cytosol. 4-Hydroxy-L-threonine synthase (EC 4.2.3.1), encoded by WP_002518907.1 or HMPREF9580_RS04120.
- Glyceraldehyde 3-phosphate + L-glutamine + D-ribulose 5-phosphate(2-) => L-glutamate + 3 Water + proton + hydrogenphosphate + Pyridoxal 5-phosphate in the cytosol. Pyridoxine biosynthesis glutamine amidotransferase (EC 2.4.2.-), encoded by HMPREF9580_RS05560 or HMPREF9580_RS05565.
- ATP + Pyridoxamine => ADP + proton + Pyridoxamine 5-phosphate in the cytosol. Pyridoxamine Kinase (EC 2.7.1.35), encoded by (WP_002524933.1 or HMPREF9580_RS04265) or (WP_002516845.1 or HMPREF9580_RS04125).
- Water + O2 + Pyridoxamine 5-phosphate => Hydrogen peroxide + Ammonium + Pyridoxal 5-phosphate in the cytosol. Pyridoxamine 5-Phosphate Oxidase (EC 1.4.3.5), encoded by WP_002514275.1.
- ATP + Pyridoxal => ADP + proton + Pyridoxal 5-phosphate in the cytosol. Pyridoxal Kinase (EC 2.7.1.35), encoded by (WP_002524933.1 or HMPREF9580_RS04265) or (WP_002516845.1 or HMPREF9580_RS04125).
- ATP + Pyridoxine => ADP + proton + Pyridoxine 5-phosphate in the cytosol. Pyridoxine Kinase (EC 2.7.1.35), encoded by (WP_002524933.1 or HMPREF9580_RS04265) or (HMPREF9580_RS04125 or WP_002516845.1).
- Nicotinamide adenine dinucleotide + Pyridoxine 5-phosphate => proton + Nicotinamide adenine dinucleotide - reduced + Pyridoxal 5-phosphate in the cytosol. pyridoxine 5-phosphate oxidase (anaerboic (EC 1.4.3.5), no gene assigned.

Genes: WP_002518907.1, HMPREF9580_RS04120, 765082.3.1056.peg, 765082.3.2254.peg, 765082.3.1519_4.peg, 765082.3.197_4.peg, 765082.3.198_4.peg, HMPREF9580_RS05560, HMPREF9580_RS05565, WP_002514275.1, WP_002524933.1, HMPREF9580_RS04265, WP_002516845.1, HMPREF9580_RS04125